One subsystem of AGORA2 Escherichia coli P0305260 4, a genome-scale metabolic model of Escherichia coli P0305260 4, version 2.01: 12 reactions and 9 genes.

1. ATP phosphoribosyltransferase, EC 2.4.2.17
   ATP + 5-Phospho-alpha-D-ribose 1-diphosphate => Diphosphate + 1-(5-Phosphoribosyl)-ATP  (cytosol)
   Genes: 1116193.3.2092_1.peg

2. phosphoribosyl-ATP pyrophosphatase, EC 3.6.1.31
   H2O + 1-(5-Phosphoribosyl)-ATP => H+ + Diphosphate + 1-(5-Phosphoribosyl)-AMP  (cytosol)
   Genes: 1116193.3.2099_5_4.peg

3. phosphoribosyl-AMP cyclohydrolase, EC 3.5.4.19
   H2O + 1-(5-Phosphoribosyl)-AMP => 1-(5-Phosphoribosyl)-5-[(5-phosphoribosylamino)methylideneamino]imidazole-4-carboxamide  (cytosol)
   Genes: 1116193.3.2099_5_4.peg

4. 1-(5-phosphoribosyl)-5-[(5-phosphoribosylamino)methylideneamino)imidazole-4-carboxamide isomerase, EC 5.3.1.16
   1-(5-Phosphoribosyl)-5-[(5-phosphoribosylamino)methylideneamino]imidazole-4-carboxamide <=> 5-[(5-phospho-1-deoxyribulos-1-ylamino)methylideneamino]-1-(5-phosphoribosyl)imidazole-4-carboxamide  (cytosol)
   Genes: 1116193.3.2097_6.peg

5. Imidazole-glycerol-3-phosphate synthase, EC 2.4.2.-
   L-glutamine + 5-[(5-phospho-1-deoxyribulos-1-ylamino)methylideneamino]-1-(5-phosphoribosyl)imidazole-4-carboxamide => 5-Amino-1-(5-Phospho-D-ribosyl)imidazole-4-carboxamide + D-erythro-1-(Imidazol-4-yl)glycerol 3-phosphate + L-glutamate + H+  (cytosol)
   Genes: 1116193.3.2096_7.peg

6. imidazoleglycerol-phosphate dehydratase, EC 4.2.1.19
   D-erythro-1-(Imidazol-4-yl)glycerol 3-phosphate => H2O + 3-(Imidazol-4-yl)-2-oxopropyl phosphate  (cytosol)
   Genes: 1116193.3.2095_11_8.peg

7. Histidinol-phosphate aminotransferase (EC 2.6.1.9)
   2-Oxoglutarate + L-Histidinol phosphate <=> L-glutamate + 3-(Imidazol-4-yl)-2-oxopropyl phosphate  (cytosol)
   Genes: 1116193.3.2094_9.peg

8. histidinol-phosphatase, EC 3.1.3.15
   H2O + L-Histidinol phosphate => L-Histidinol + phosphate  (cytosol)
   Genes: 1116193.3.2095_11_8.peg

9. histidinol dehydrogenase, EC 1.1.1.23
   H2O + L-Histidinol + 2 NAD+ => 3 H+ + L-histidine + 2 NADH  (cytosol)
   Genes: 1116193.3.2093_15.peg

10. L-histidinol:NAD+ oxidoreductase
   L-Histidinol + NAD+ <=> H+ + L-Histidinal + NADH  (cytosol)
   Genes: ECP03052604_RS10755

11. L-histidinal:NAD+ oxidoreductase
   H2O + L-Histidinal + NAD+ => 2 H+ + L-histidine + NADH  (cytosol)
   Genes: ECP03052604_RS10755

12. iad[c] amidohydrolase, EC 3.5.1.4
   H2O + Indole-3-acetamide => indole-3-acetate + Ammonium  (cytosol)
   Genes: ECP03052604_RS19045

Subsystem: Histidine metabolism